phosphopantothenate biosynthesis III (archaebacteria) in an organism or community that the file does not name
Subsystem of filtered-Reactions.tbl (DriesClose/Validation-PaRMMoSaHN), a genome-scale metabolic model of an organism or community that the file does not name. It holds 3 reactions and 2 genes.

reaction | equation | compartment | EC | gene rule | PMID
rxn00905_c0: 2-dehydropantoate formaldehyde-lyase (3-methyl-2-oxobutanoate-forming) | 3-Methyl-2-oxobutanoate + Formaldehyde => 2-Dehydropantoate | cytosol | 2.1.2.11 | BPNJPA_13015 | -
rxn00912_c0: 5,10-Methylenetetrahydrofolate:3-methyl-2-oxobutanoate hydroxymethyltransferase | H2O + 5-10-Methylenetetrahydrofolate + 3-Methyl-2-oxobutanoate <=> Tetrahydrofolate + 2-Dehydropantoate | cytosol | 2.1.2.11 | BPNJPA_13015 | -
rxn16218_c0: (R)-4-phosphopantoate:beta-alanine ligase (AMP-forming) | ATP + beta-Alanine + (2R)-2-hydroxy-3,3-dimethyl-4-(phosphonatooxy)butanoate => 2 H+ + AMP + PPi + 4-phosphopantothenate | cytosol | 6.3.2.36 | BPNJPA_13020 | -